Murein Recycling in Anaerosalibacter massiliensis
Subsystem of EMBL GEMs Anaerosalibacter massiliensis, a genome-scale metabolic model of Anaerosalibacter massiliensis. It holds 21 reactions and 10 genes.
The model file names no subsystems; reactions are grouped by the subsystem or pathway that their identifiers have in BiGG, VMH, KEGG or MetaCyc, so a group may be only a fragment of its pathway.

reaction | equation | compartment | EC | gene rule | PMID
L-alanyl-gamma-L-glutamate peptidase | L-alanine-L-glutamate + H2O => L-Alanine + L-Glutamate | cytosol | 3.4.13.18 | WP_042682690.1 | -
Murein D,D-endopeptidase (murein4px4px4p) (periplasm) | H2O + Three disacharide linked murein units (tetrapeptide crosslinked tetrapeptide (A2pm->D-ala) & tetrapeptide corsslinked tetrapeptide (A2pm->D-ala)) (middle of chain) => Three disacharide linked murein units (tetrapeptide crosslinked tetrapeptide (A2pm->D-ala), one uncrosslinked tetrapaptide) (middle of chain) | periplasm | - | - | -
Murein lytic transglycosylase (murein4px4p4p) (periplasm) | Three disacharide linked murein units (tetrapeptide crosslinked tetrapeptide (A2pm->D-ala), one uncrosslinked tetrapaptide) (middle of chain) => N-Acetyl-D-glucosamine(anhydrous)N-Acetylmuramyl-tetrapeptide + Two disacharide linked murein units, tetrapeptide corsslinked tetrapeptide (A2pm->D-ala) (middle of chain) | periplasm | - | WP_050069739.1 or WP_081915213.1 | -
N-Acetyl-D-glucosamine(anhydrous)N-Acetylmuramyl-tetrapeptide amidase (periplasm) | N-Acetyl-D-glucosamine(anhydrous)N-Acetylmuramyl-tetrapeptide + H2O => L-alanine-D-glutamate-meso-2,6-diaminoheptanedioate-D-alanine + N-Acetyl-D-glucosamine(anhydrous)N-Acetylmuramic acid | periplasm | - | WP_050069858.1 or WP_081915174.1 | -
Tetrapeptide (LalaDgluMdapDala) transport via ABC system (periplasm) | ATP [cytosol] + H2O [cytosol] + L-alanine-D-glutamate-meso-2,6-diaminoheptanedioate-D-alanine [periplasm] => L-alanine-D-glutamate-meso-2,6-diaminoheptanedioate-D-alanine [cytosol] + ADP [cytosol] + H+ [cytosol] + Phosphate [cytosol] | several | - | - | -
Tetrapeptide L,D-carboxypeptidase | L-alanine-D-glutamate-meso-2,6-diaminoheptanedioate-D-alanine + H2O => L-alanine-D-glutamate-meso-2,6-diaminoheptanedioate + D-Alanine | cytosol | - | WP_042678972.1 | -
UDP-N-acetylmuramate:L-alanyl-gamma-D-glutamyl-meso-diaminopimelate ligase | L-alanine-D-glutamate-meso-2,6-diaminoheptanedioate + ATP + UDP-N-acetylmuramate => ADP + H+ + Phosphate + UDP-N-acetylmuramoyl-L-alanyl-D-gamma-glutamyl-meso-2,6-diaminopimelate | cytosol | - | - | -
UDP-N-acetylmuramate:L-alanyl-gamma-D-glutamyl-meso-diaminopimelate-D-alanine ligase | L-alanine-D-glutamate-meso-2,6-diaminoheptanedioate-D-alanine + ATP + UDP-N-acetylmuramate => ADP + H+ + Phosphate + UDP-N-acetylmuramoyl-L-alanyl-D-gamma-glutamyl-meso-2,6-diaminopimelate-D-alanine | cytosol | - | - | -
UDP-N-acetylmuramoyl-L-alanyl-D-gamma-glutamyl-meso-2,6-diaminopimelate-D-alanine L,D-carboxypeptidase | H2O + UDP-N-acetylmuramoyl-L-alanyl-D-gamma-glutamyl-meso-2,6-diaminopimelate-D-alanine => D-Alanine + UDP-N-acetylmuramoyl-L-alanyl-D-gamma-glutamyl-meso-2,6-diaminopimelate | cytosol | - | WP_042678972.1 | -
Murein D,D-endopeptidase (murein4px4p) (periplasm) | H2O + Two disacharide linked murein units, tetrapeptide corsslinked tetrapeptide (A2pm->D-ala) (middle of chain) => Two linked disacharide tetrapeptide murein units (uncrosslinked, middle of chain) | periplasm | - | - | -
Murein lytic transglycosylase (murein4p4p) (periplasm) | Two linked disacharide tetrapeptide murein units (uncrosslinked, middle of chain) => 2 N-Acetyl-D-glucosamine(anhydrous)N-Acetylmuramyl-tetrapeptide | periplasm | - | WP_050069739.1 or WP_081915213.1 | -
Murein L,D-endopeptidase (murein5px3p) (periplasm) | H2O + Two disacharide linked murein units, pentapeptide corsslinked tripeptide (A2pm->A2pm) (middle of chain) => Two linked disacharide pentapeptide and tripeptide murein units (uncrosslinked, middle of chain) | periplasm | - | WP_042682239.1 or WP_042683057.1 or WP_042683058.1 or WP_050069698.1 | -
Murein lytic transglycosylase (murein4p3p) (periplasm) | Two linked disacharide tetrapeptide and tripeptide murein units (uncrosslinked, middle of chain) => N-Acetyl-D-glucosamine(anhydrous)N-Acetylmuramyl-tripeptide + N-Acetyl-D-glucosamine(anhydrous)N-Acetylmuramyl-tetrapeptide | periplasm | - | WP_050069739.1 or WP_081915213.1 | -
N-Acetyl-D-glucosamine(anhydrous)N-Acetylmuramyl-tripeptide amidase (periplasm) | N-Acetyl-D-glucosamine(anhydrous)N-Acetylmuramyl-tripeptide + H2O => L-alanine-D-glutamate-meso-2,6-diaminoheptanedioate + N-Acetyl-D-glucosamine(anhydrous)N-Acetylmuramic acid | periplasm | - | WP_050069858.1 or WP_081915174.1 | -
Tripeptide (LalaDgluMdap) transport via ABC system (periplasm) | ATP [cytosol] + H2O [cytosol] + L-alanine-D-glutamate-meso-2,6-diaminoheptanedioate [periplasm] => L-alanine-D-glutamate-meso-2,6-diaminoheptanedioate [cytosol] + ADP [cytosol] + H+ [cytosol] + Phosphate [cytosol] | several | - | - | -
GlcNAc-anhMurNAc tripeptide transport in via proton symport (periplasm) | N-Acetyl-D-glucosamine(anhydrous)N-Acetylmuramyl-tripeptide [periplasm] + H+ [periplasm] => N-Acetyl-D-glucosamine(anhydrous)N-Acetylmuramyl-tripeptide [cytosol] + H+ [cytosol] | several | - | - | -
N-Acetyl-D-glucosamine(anhydrous)N-Acetylmuramyl-tripeptide amidase | N-Acetyl-D-glucosamine(anhydrous)N-Acetylmuramyl-tripeptide + H2O => L-alanine-D-glutamate-meso-2,6-diaminoheptanedioate + N-Acetyl-D-glucosamine(anhydrous)N-Acetylmuramic acid | cytosol | - | WP_081915174.1 | -
N-Acetyl-D-glucosamine(anhydrous)N-Acetylmuramyl beta -1,4-N-acetylglucosaminidase | N-Acetyl-D-glucosamine(anhydrous)N-Acetylmuramic acid + H2O => N-Acetyl-D-glucosamine + 1,6-anhydrous-N-Acetylmuramate | cytosol | - | - | -
N-acetylglucosamine kinase | N-Acetyl-D-glucosamine + ATP => N-Acetyl-D-glucosamine 6-phosphate + ADP + H+ | cytosol | 2.7.1.59 | - | -
1,6-anhydrous-N-Acetylmuramate kinase | 1,6-anhydrous-N-Acetylmuramate + ATP + H2O => N-acetylmuramate 6-phosphate + ADP + H+ | cytosol | - | - | -
Murein lytic transglycosylase (murein3p3p) (periplasm) | Two linked disacharide tripeptide murein units (uncrosslinked, middle of chain) => 2 N-Acetyl-D-glucosamine(anhydrous)N-Acetylmuramyl-tripeptide | periplasm | - | WP_050069739.1 or WP_081915213.1 | -

Genes: WP_042678972.1, WP_081915174.1, WP_050069858.1, WP_042682690.1, WP_042682239.1, WP_042683057.1, WP_042683058.1, WP_050069698.1, WP_050069739.1, WP_081915213.1